Pathway: Biosynthesis of secondary metabolites - Thauera aromatica (part 2 of 2)
KEGG pathway tak01110
Organism: Thauera aromatica (Prokaryotes > Bacteria > Betaproteobacteria > Thauera)
Genes are placed on KEGG's reference pathway by orthology. The organism may not use every step.
Only part of this genome's gene assignments is listed here.

## Further reactions
* Indoleglycerol phosphate <=> Indole. Indoleglycerol phosphate <=> Indole + D-Glyceraldehyde 3-phosphate (R02340, EC 4.2.1.20). Catalysed by tryptophan synthase alpha chain: Tharo_1190; tryptophan synthase beta chain: Tharo_0520.
* L-Methionine <=> S-Adenosyl-L-methionine. Orthophosphate + Diphosphate + S-Adenosyl-L-methionine <=> ATP + L-Methionine + H2O (R00177, EC 2.5.1.6). Catalysed by S-adenosylmethionine synthetase: Tharo_3205.
* Phosphoenolpyruvate + D-Erythrose 4-phosphate <=> 2-Dehydro-3-deoxy-D-arabino-heptonate 7-phosphate. Phosphoenolpyruvate + D-Erythrose 4-phosphate + H2O <=> 2-Dehydro-3-deoxy-D-arabino-heptonate 7-phosphate + Orthophosphate (R01826, EC 2.5.1.54). Catalysed by 3-deoxy-7-phosphoheptulonate synthase: Tharo_1800, Tharo_2370.
* 5-O-(1-Carboxyvinyl)-3-phosphoshikimate <=> Chorismate. 5-O-(1-Carboxyvinyl)-3-phosphoshikimate <=> Chorismate + Orthophosphate (R01714, EC 4.2.3.5). Catalysed by chorismate synthase: Tharo_1177.
* L-Glutamine <=> Carbamoyl phosphate. 2 ATP + L-Glutamine + HCO3- + H2O <=> 2 ADP + Orthophosphate + L-Glutamate + Carbamoyl phosphate (R00575, EC 6.3.5.5). Catalysed by carbamoyl-phosphate synthase large subunit: Tharo_1893; carbamoyl-phosphate synthase small subunit: Tharo_1892.
* Carbamoyl phosphate <=> L-Citrulline. Carbamoyl phosphate + L-Ornithine <=> Orthophosphate + L-Citrulline (R01398, EC 2.1.3.3). Catalysed by ornithine carbamoyltransferase: Tharo_1690.
* (R)-Pantoate + beta-Alanine <=> Pantothenate. ATP + (R)-Pantoate + beta-Alanine <=> AMP + Diphosphate + Pantothenate (R02473, EC 6.3.2.1). Catalysed by pantoate--beta-alanine ligase: Tharo_2497.
* Phenylpyruvate <=> L-Phenylalanine. L-Phenylalanine + 2-Oxoglutarate <=> Phenylpyruvate + L-Glutamate (R00694, EC 2.6.1.57, 2.6.1.9). Catalysed by histidinol-phosphate aminotransferase: Tharo_0636, Tharo_1427; aromatic-amino-acid transaminase: Tharo_1590.
* Prephenate <=> L-Arogenate. Oxaloacetate + L-Arogenate <=> L-Aspartate + Prephenate (R01731, EC 2.6.1.57). Catalysed by aromatic-amino-acid transaminase: Tharo_1590.
* Siroheme <=> 12,18-Didecarboxysiroheme. Siroheme <=> 12,18-Didecarboxysiroheme + 2 CO2 (R12000, EC 4.1.1.111). Catalysed by siroheme decarboxylase: Tharo_1749, Tharo_1750, Tharo_1751.
* L-Glutamate + L-Cysteine => gamma-L-Glutamyl-L-cysteine. ATP + L-Glutamate + L-Cysteine <=> ADP + Orthophosphate + gamma-L-Glutamyl-L-cysteine (R00894, EC 6.3.2.2). Catalysed by glutamate---cysteine ligase: Tharo_3126.
* trans,trans-Farnesyl diphosphate <=> di-trans,poly-cis-Undecaprenyl diphosphate. trans,trans-Farnesyl diphosphate + 8 Isopentenyl diphosphate <=> di-trans,poly-cis-Undecaprenyl diphosphate + 8 Diphosphate (R06447, EC 2.5.1.31). Catalysed by undecaprenyl diphosphate synthase: Tharo_2063.
* trans,trans-Farnesyl diphosphate <=> all-trans-Octaprenyl diphosphate. trans,trans-Farnesyl diphosphate + 5 Isopentenyl diphosphate <=> all-trans-Octaprenyl diphosphate + 5 Diphosphate (R09248, EC 2.5.1.90). Catalysed by octaprenyl-diphosphate synthase: Tharo_2579.
* S-Farnesyl protein <=> Protein C-terminal S-farnesyl-L-cysteine. S-Farnesyl protein + H2O <=> Protein C-terminal S-farnesyl-L-cysteine + Peptide (R09845, EC 3.4.24.84). Catalysed by STE24 endopeptidase: Tharo_1457.
* Acetyl-CoA <=> Malonyl-CoA. ATP + Acetyl-CoA + HCO3- <=> ADP + Orthophosphate + Malonyl-CoA (R00742, EC 6.4.1.2). Catalysed by acetyl-CoA carboxylase, biotin carboxylase subunit: Tharo_2919; acetyl-CoA carboxylase carboxyl transferase subunit alpha: Tharo_0979; acetyl-CoA carboxylase carboxyl transferase subunit beta: Tharo_1191; acetyl-CoA carboxylase biotin carboxyl carrier protein: Tharo_0905.
* Acetate <=> Acetyl-CoA. ATP + Acetate + CoA <=> AMP + Diphosphate + Acetyl-CoA (R00235, EC 6.2.1.1). Catalysed by acetyl-CoA synthetase: Tharo_1710.
* Propanoyl-CoA + Acetyl-CoA <=> 2-Methylacetoacetyl-CoA. Propanoyl-CoA + Acetyl-CoA <=> CoA + 2-Methylacetoacetyl-CoA (R00927, EC 2.3.1.16). Catalysed by acetyl-CoA acyltransferase: Tharo_0797, Tharo_2541.
* Malonyl-CoA <=> Dodecanoyl-[acyl-carrier protein]. Malonyl-CoA + Acetyl-CoA <=> Dodecanoyl-[acyl-carrier protein] (R11671). Catalysed by 3-oxoacyl-[acyl-carrier protein] reductase: Tharo_1312; enoyl-[acyl-carrier protein] reductase I: Tharo_1719.
* 4-Hydroxybenzoyl-CoA <=> 4-Hydroxybenzoate. 4-Hydroxybenzoyl-CoA + H2O <=> 4-Hydroxybenzoate + CoA (R01301, EC 3.1.2.23). Catalysed by 4-hydroxybenzoyl-CoA thioesterase: Tharo_0850, Tharo_1869.
* Pyruvate <=> Acetyl-CoA. Pyruvate + CoA + NAD+ <=> Acetyl-CoA + CO2 + NADH + H+ (R00209, EC 1.2.1.104). Catalysed by pyruvate dehydrogenase E1 component: Tharo_2628; dihydrolipoyl dehydrogenase: Tharo_1487, Tharo_2630; pyruvate dehydrogenase E2 component (dihydrolipoyllysine-residue acetyltransferase): Tharo_2629.
* Pyruvate <=> Acetyl-CoA. 2 Reduced ferredoxin + Acetyl-CoA + CO2 + 2 H+ <=> 2 Oxidized ferredoxin + Pyruvate + CoA (R01196, EC 1.2.7.11). Catalysed by 2-oxoglutarate/2-oxoacid ferredoxin oxidoreductase subunit alpha: Tharo_1301; 2-oxoglutarate/2-oxoacid ferredoxin oxidoreductase subunit beta: Tharo_1300.
* 4-Coumarate <=> 4-Hydroxystyrene. 4-Coumarate <=> 4-Hydroxystyrene + CO2 (R02952, EC 4.1.1.102). Catalysed by flavin prenyltransferase: Tharo_2539, Tharo_2782.
* Sinapyl alcohol <=> Syringyl lignin (R03919, EC 1.11.1.21). Catalysed by catalase-peroxidase: Tharo_0020.
* L-Tyrosine <=> 3-(4-Hydroxyphenyl)pyruvate. L-Tyrosine + 2-Oxoglutarate <=> 3-(4-Hydroxyphenyl)pyruvate + L-Glutamate (R00734, EC 2.6.1.57, 2.6.1.9). Catalysed by histidinol-phosphate aminotransferase: Tharo_0636, Tharo_1427; aromatic-amino-acid transaminase: Tharo_1590.
* Coniferyl alcohol <=> Guaiacyl lignin (R02596, EC 1.11.1.21). Catalysed by catalase-peroxidase: Tharo_0020.
* 4-Coumaryl alcohol <=> p-Hydroxyphenyl lignin (R04007, EC 1.11.1.21). Catalysed by catalase-peroxidase: Tharo_0020.
* Dimethylallyl diphosphate <=> 1-Hydroxy-2-methyl-2-butenyl 4-diphosphate. Dimethylallyl diphosphate + 2 Oxidized ferredoxin + H2O <=> 1-Hydroxy-2-methyl-2-butenyl 4-diphosphate + 2 Reduced ferredoxin + 2 H+ (R08210, EC 1.17.7.4). Catalysed by 4-hydroxy-3-methylbut-2-en-1-yl diphosphate reductase: Tharo_1658.
* Menaquinone <=> Menaquinol. Menaquinone + H+ + NADH <=> Menaquinol + NAD+ (R02964, EC 1.6.5.2). Catalysed by NAD(P)H dehydrogenase (quinone): Tharo_2510.
* Phylloquinol <=> Phylloquinone. Phylloquinone + NADH + H+ <=> Phylloquinol + NAD+ (R03816, EC 1.6.5.2). Catalysed by NAD(P)H dehydrogenase (quinone): Tharo_2510.
* L-Valine <=> 3-Methyl-2-oxobutanoic acid. L-Valine + Pyruvate <=> 3-Methyl-2-oxobutanoic acid + L-Alanine (R01215, EC 2.6.1.66). Catalysed by alanine-synthesizing transaminase: Tharo_1780.
* 2-Oxoglutarate <=> Succinyl-CoA. 2 Reduced ferredoxin + Succinyl-CoA + CO2 + 2 H+ <=> 2 Oxidized ferredoxin + 2-Oxoglutarate + CoA (R01197, EC 1.2.7.11, 1.2.7.3). Catalysed by 2-oxoglutarate/2-oxoacid ferredoxin oxidoreductase subunit alpha: Tharo_1301; 2-oxoglutarate/2-oxoacid ferredoxin oxidoreductase subunit beta: Tharo_1300.
* 2-Oxoglutarate <=> Succinyl-CoA. 2-Oxoglutarate + CoA + NAD+ <=> Succinyl-CoA + CO2 + NADH + H+ (R08549, EC 1.2.1.105). Catalysed by 2-oxoglutarate dehydrogenase E1 component: Tharo_1485; dihydrolipoyl dehydrogenase: Tharo_1487, Tharo_2630; 2-oxoglutarate dehydrogenase E2 component (dihydrolipoamide succinyltransferase): Tharo_1486.
* L-Glutamate <=> 2-Oxoglutarate. 2 L-Glutamate + NADP+ <=> L-Glutamine + 2-Oxoglutarate + NADPH + H+ (R00114, EC 1.4.1.13). Catalysed by glutamate synthase (NADPH) small chain: Tharo_0832.
* N-Acetyl-L-glutamate <=> N-Acetyl-L-glutamate 5-phosphate. ATP + N-Acetyl-L-glutamate <=> ADP + N-Acetyl-L-glutamate 5-phosphate (R02649, EC 2.7.2.8). Catalysed by acetylglutamate kinase: Tharo_1548.
* 3-Phospho-D-glycerate <=> 3-Phospho-D-glyceroyl phosphate. ATP + 3-Phospho-D-glycerate <=> ADP + 3-Phospho-D-glyceroyl phosphate (R01512, EC 2.7.2.3). Catalysed by phosphoglycerate kinase: Tharo_2430.
* L-Serine <=> O-Phospho-L-serine. O-Phospho-L-serine + H2O <=> L-Serine + Orthophosphate (R00582, EC 3.1.3.3). Catalysed by phosphoserine phosphatase: Tharo_1799.
* O-Phospho-L-serine <=> 3-Phosphonooxypyruvate. O-Phospho-L-serine + 2-Oxoglutarate <=> 3-Phosphonooxypyruvate + L-Glutamate (R04173, EC 2.6.1.52). Catalysed by phosphoserine aminotransferase: Tharo_1206, Tharo_1426.
* L-Cystathionine <=> L-Homocysteine. L-Cystathionine + H2O <=> L-Homocysteine + Ammonia + Pyruvate (R01286, EC 4.4.1.13). Catalysed by cysteine-S-conjugate beta-lyase: Tharo_0484.
* L-Homocysteine <=> L-Methionine. 5-Methyltetrahydrofolate + L-Homocysteine <=> Tetrahydrofolate + L-Methionine (R00946, EC 2.1.1.13). Catalysed by 5-methyltetrahydrofolate--homocysteine methyltransferase: Tharo_0185, Tharo_2003, Tharo_3092.
* 2-Oxo-5-methylthiopentanoic acid <=> Homomethionine. 2-Oxo-5-methylthiopentanoic acid + L-Amino acid <=> Homomethionine + 2-Oxo acid (R08622, EC 2.6.1.-). Catalysed by branched-chain amino acid aminotransferase: Tharo_2359.
* 2-Phospho-D-glycerate <=> 3-Phospho-D-glycerate (R01518, EC 5.4.2.11, 5.4.2.12). Catalysed by 2,3-bisphosphoglycerate-independent phosphoglycerate mutase: Tharo_0021; 2,3-bisphosphoglycerate-dependent phosphoglycerate mutase: Tharo_2378.
* Ammonia <=> L-Glutamine. L-Glutamine + H2O <=> L-Glutamate + Ammonia (R00256, EC 6.3.5.5). Catalysed by carbamoyl-phosphate synthase large subunit: Tharo_1893; carbamoyl-phosphate synthase small subunit: Tharo_1892.
* ADP <=> ATP. ATP + NDP <=> ADP + Nucleoside triphosphate (R00331, EC 2.7.4.6). Catalysed by nucleoside-diphosphate kinase: Tharo_0987.
* L-Ornithine <=> L-Glutamate 5-semialdehyde. L-Ornithine + 2-Oxoglutarate <=> L-Glutamate 5-semialdehyde + L-Glutamate (R00667, EC 2.6.1.13). Catalysed by ornithine--oxo-acid transaminase: Tharo_2958.
* S-Adenosylmethioninamine + Putrescine <=> Spermidine. S-Adenosylmethioninamine + Putrescine <=> 5'-Methylthioadenosine + Spermidine (R01920, EC 2.5.1.16). Catalysed by spermidine synthase: Tharo_1810, Tharo_2161, Tharo_3393.
* 2-Polyprenyl-6-methoxyphenol <=> 2-Polyprenyl-6-methoxy-1,4-benzoquinone. 2-Polyprenyl-6-methoxyphenol + Oxygen <=> 2-Polyprenyl-6-methoxy-1,4-benzoquinone + H2O (R08773, EC 1.14.13.-). Catalysed by 2-octaprenyl-6-methoxyphenol hydroxylase: Tharo_2447.
* 2-Polyprenyl-6-methoxy-1,4-benzoquinone <=> 2-Polyprenyl-3-methyl-6-methoxy-1,4-benzoquinone. 2-Polyprenyl-6-methoxy-1,4-benzoquinone + S-Adenosyl-L-methionine <=> 2-Polyprenyl-3-methyl-6-methoxy-1,4-benzoquinone + S-Adenosyl-L-homocysteine (R08774). Catalysed by demethylmenaquinone methyltransferase / 2-methoxy-6-polyprenyl-1,4-benzoquinol methylase: Tharo_0121.
* 2-Polyprenyl-3-methyl-6-methoxy-1,4-benzoquinone <=> 2-Polyprenyl-3-methyl-5-hydroxy-6-methoxy-1,4-benzoquinone. 2-Polyprenyl-3-methyl-6-methoxy-1,4-benzoquinone + Reduced acceptor + Oxygen <=> 2-Polyprenyl-3-methyl-5-hydroxy-6-methoxy-1,4-benzoquinone + Acceptor + H2O (R08775, EC 1.14.13.-). Catalysed by 3-demethoxyubiquinol 3-hydroxylase: Tharo_2337.
* D-Glyceraldehyde 3-phosphate <=> 3-Phospho-D-glyceroyl phosphate. D-Glyceraldehyde 3-phosphate + Orthophosphate + NAD+ <=> 3-Phospho-D-glyceroyl phosphate + NADH + H+ (R01061, EC 1.2.1.12). Catalysed by glyceraldehyde 3-phosphate dehydrogenase (phosphorylating): Tharo_2429.
* D-Glyceraldehyde 3-phosphate + D-Fructose 6-phosphate <=> D-Erythrose 4-phosphate + D-Xylulose 5-phosphate. D-Fructose 6-phosphate + D-Glyceraldehyde 3-phosphate <=> D-Erythrose 4-phosphate + D-Xylulose 5-phosphate (R01067, EC 2.2.1.1). Catalysed by transketolase: Tharo_2428.
* D-Glyceraldehyde 3-phosphate + Sedoheptulose 7-phosphate <=> D-Xylulose 5-phosphate + D-Ribose 5-phosphate. Sedoheptulose 7-phosphate + D-Glyceraldehyde 3-phosphate <=> D-Ribose 5-phosphate + D-Xylulose 5-phosphate (R01641, EC 2.2.1.1). Catalysed by transketolase: Tharo_2428.
* D-Ribose 5-phosphate <=> D-Ribulose 5-phosphate (R01056, EC 5.3.1.6). Catalysed by ribose 5-phosphate isomerase A: Tharo_2404.
* D-Fructose 6-phosphate <=> D-Fructose 1,6-bisphosphate. D-Fructose 1,6-bisphosphate + H2O <=> D-Fructose 6-phosphate + Orthophosphate (R00762, EC 3.1.3.11). Catalysed by fructose-1,6-bisphosphatase I: Tharo_1036.
* 2-Oxoadipate <=> Glutaryl-CoA. 2-Oxoadipate + CoA + NAD+ <=> Glutaryl-CoA + CO2 + NADH + H+ (R01933, EC 1.2.1.-). Catalysed by dihydrolipoyl dehydrogenase: Tharo_1487, Tharo_2630; 2-oxoglutarate dehydrogenase E2 component (dihydrolipoamide succinyltransferase): Tharo_1486.
* Glutaryl-CoA <=> Crotonoyl-CoA. Glutaryl-CoA + Electron-transferring flavoprotein <=> Crotonoyl-CoA + Reduced electron-transferring flavoprotein + CO2 (R02488, EC 1.3.8.6). Catalysed by glutaryl-CoA dehydrogenase: Tharo_1819.
* Indole <=> L-Tryptophan. L-Serine + Indole <=> L-Tryptophan + H2O (R00674, EC 4.2.1.20). Catalysed by tryptophan synthase alpha chain: Tharo_1190; tryptophan synthase beta chain: Tharo_0520.
* S-Adenosyl-L-methionine <=> S-Adenosylmethioninamine. S-Adenosyl-L-methionine + H+ <=> S-Adenosylmethioninamine + CO2 (R00178, EC 4.1.1.50). Catalysed by S-adenosylmethionine decarboxylase: Tharo_3394.
* Propanoyl-CoA <=> (S)-Methylmalonyl-CoA. ATP + Propanoyl-CoA + HCO3- <=> ADP + Orthophosphate + (S)-Methylmalonyl-CoA (R01859, EC 6.4.1.3). Catalysed by propionyl-CoA carboxylase alpha subunit: Tharo_2792; propionyl-CoA carboxylase beta subunit: Tharo_2793.
* (S)-Malate <=> Fumarate. (S)-Malate <=> Fumarate + H2O (R01082, EC 4.2.1.2). Catalysed by fumarate hydratase, class I: Tharo_1709.
* L-Homoserine <=> O-Succinyl-L-homoserine. Succinyl-CoA + L-Homoserine <=> CoA + O-Succinyl-L-homoserine (R01777, EC 2.3.1.46). Catalysed by homoserine O-acetyltransferase/O-succinyltransferase: Tharo_3338.
* O-Succinyl-L-homoserine <=> Succinate + L-Cystathionine. O-Succinyl-L-homoserine + L-Cysteine <=> L-Cystathionine + Succinate (R03260, EC 2.5.1.48). Catalysed by cystathionine gamma-synthase: Tharo_1630.
* Succinate <=> Fumarate. Quinone + Succinate <=> Hydroquinone + Fumarate (R02164, EC 1.3.5.1). Catalysed by succinate dehydrogenase iron-sulfur subunit: Tharo_1482.
* Aminofructose 6-phosphate <=> Iminoerythrose 4-phosphate. Aminofructose 6-phosphate + D-Ribose 5-phosphate <=> Iminoerythrose 4-phosphate + Sedoheptulose 7-phosphate (R06590, EC 2.2.1.1). Catalysed by transketolase: Tharo_2428.
* Xanthosine 5'-phosphate <=> Xanthosine. Xanthosine 5'-phosphate + H2O <=> Xanthosine + Orthophosphate (R02719, EC 3.1.3.5). Catalysed by 5'/3'-nucleotidase: Tharo_1231.
* Xanthosine <=> Xanthine. Xanthosine + Orthophosphate <=> Xanthine + alpha-D-Ribose 1-phosphate (R02297, EC 2.4.2.1). Catalysed by purine/pyrimidine-nucleoside phosphorylase: Tharo_1693.
* L-Leucine <=> 4-Methyl-2-oxopentanoate. L-Leucine + 2-Oxoglutarate <=> 4-Methyl-2-oxopentanoate + L-Glutamate (R01090, EC 2.6.1.42). Catalysed by branched-chain amino acid aminotransferase: Tharo_2359.
* Butanoyl-CoA <=> Crotonoyl-CoA. Butanoyl-CoA + FAD <=> FADH2 + Crotonoyl-CoA (R01175, EC 1.3.8.7). Catalysed by acyl-CoA dehydrogenase: Tharo_2941.
* N-Acetylornithine <=> N-Acetyl-L-glutamate 5-semialdehyde. N-Acetylornithine + 2-Oxoglutarate <=> N-Acetyl-L-glutamate 5-semialdehyde + L-Glutamate (R02283, EC 2.6.1.11). Catalysed by acetylornithine/N-succinyldiaminopimelate aminotransferase: Tharo_1689.
* (S)-3-Hydroxybutanoyl-CoA <=> Crotonoyl-CoA. (S)-3-Hydroxybutanoyl-CoA <=> Crotonoyl-CoA + H2O (R03026, EC 4.2.1.17). Catalysed by enoyl-CoA hydratase: Tharo_0611, Tharo_1871.
* (S)-2-Methylbutanoyl-CoA <=> 2-Methylbut-2-enoyl-CoA. (S)-2-Methylbutanoyl-CoA + Acceptor <=> 2-Methylbut-2-enoyl-CoA + Reduced acceptor (R03172, EC 1.3.8.7). Catalysed by acyl-CoA dehydrogenase: Tharo_2941.
* Links (S)-2-Methylbutanoyl-CoA and CoA. (S)-2-Methylbutanoyl-CoA + Enzyme N6-(dihydrolipoyl)lysine <=> CoA + [Dihydrolipoyllysine-residue (2-methylpropanoyl)transferase] S-(2-methylbutanoyl)dihydrolipoyllysine (R03174, EC 2.3.1.168). Catalysed by 2-oxoisovalerate dehydrogenase E2 component (dihydrolipoyl transacylase): Tharo_1411.
* (2S,3S)-3-Hydroxy-2-methylbutanoyl-CoA <=> 2-Methylbut-2-enoyl-CoA. (2S,3S)-3-Hydroxy-2-methylbutanoyl-CoA <=> 2-Methylbut-2-enoyl-CoA + H2O (R04204, EC 4.2.1.17). Catalysed by enoyl-CoA hydratase: Tharo_0611, Tharo_1871.
* 2-Octaprenyl-6-methoxy-1,4-benzoquinone <=> 2-Octaprenyl-3-methyl-6-methoxy-1,4-benzoquinone. 2-Octaprenyl-6-methoxy-1,4-benzoquinone + S-Adenosyl-L-methionine <=> 2-Octaprenyl-3-methyl-6-methoxy-1,4-benzoquinone + S-Adenosyl-L-homocysteine (R04990). Catalysed by demethylmenaquinone methyltransferase / 2-methoxy-6-polyprenyl-1,4-benzoquinol methylase: Tharo_0121.
* 2-Octaprenyl-3-methyl-5-hydroxy-6-methoxy-1,4-benzoquinone <=> Ubiquinone-8. 2-Octaprenyl-3-methyl-5-hydroxy-6-methoxy-1,4-benzoquinone + S-Adenosyl-L-methionine <=> Ubiquinone-8 + S-Adenosyl-L-homocysteine (R05614, EC 2.1.1.64). Catalysed by 2-polyprenyl-6-hydroxyphenyl methylase / 3-demethylubiquinone-9 3-methyltransferase: Tharo_1880.
* UDP-glucose <=> D-Glucose 1-phosphate. UTP + D-Glucose 1-phosphate <=> Diphosphate + UDP-glucose (R00289, EC 2.7.7.9). Catalysed by UTP--glucose-1-phosphate uridylyltransferase: Tharo_2072.
* (S)-3-Methyl-2-oxopentanoic acid + Enzyme N6-(lipoyl)lysine <=> [Dihydrolipoyllysine-residue (2-methylpropanoyl)transferase] S-(2-methylbutanoyl)dihydrolipoyllysine + CO2 (R04225, EC 1.2.4.4). Catalysed by 2-oxoisovalerate dehydrogenase E1 component subunit beta: Tharo_1412.
* Prephytoene diphosphate <=> all-trans-Phytoene + Diphosphate (R07270, EC 2.5.1.32). Catalysed by 15-cis-phytoene synthase: Tharo_2031.
* Enzyme N6-(dihydrolipoyl)lysine + NAD+ <=> Enzyme N6-(lipoyl)lysine + NADH + H+ (R07618, EC 1.8.1.4). Catalysed by dihydrolipoyl dehydrogenase: Tharo_1487, Tharo_2630.

## Other genes on the map
* Tharo_1600: Phosphate:acyl-ACP acyltransferase PlsX [K03621; EC 2.3.1.274]
* Tharo_0458: hypothetical protein [K08973; EC 1.3.99.-]

## Modules complete in this genome
* Valine/isoleucine biosynthesis, pyruvate => valine / 2-oxobutanoate => isoleucine (M00019)
* Cysteine biosynthesis, serine => cysteine (M00021)
* Shikimate pathway, phosphoenolpyruvate + erythrose-4P => chorismate (M00022)
* Tryptophan biosynthesis, chorismate => tryptophan (M00023)
* Phenylalanine biosynthesis, chorismate => phenylpyruvate => phenylalanine (M00024)
* Histidine biosynthesis, PRPP => histidine (M00026)
* Glyoxylate cycle (M00012)
* Heme biosynthesis, plants and bacteria, glutamate => heme (M00121)
* Leucine biosynthesis, 2-oxoisovalerate => 2-oxoisocaproate (M00432)
* dTDP-L-Rha biosynthesis, Glc-1P => dTDP-L-Rha (M00793)

## Related pathways
* Glycolysis / Gluconeogenesis; Citrate cycle (TCA cycle); Pentose phosphate pathway; Mycolic acid biosynthesis; Ubiquinone and other terpenoid-quinone biosynthesis; Arginine biosynthesis; Purine metabolism; Alanine, aspartate and glutamate metabolism; Glycine, serine and threonine metabolism; Monobactam biosynthesis; Cysteine and methionine metabolism; Valine, leucine and isoleucine degradation; Valine, leucine and isoleucine biosynthesis; Lysine biosynthesis; Carbapenem biosynthesis; Histidine metabolism; Tryptophan metabolism; Phenylalanine, tyrosine and tryptophan biosynthesis; Novobiocin biosynthesis; Cyanoamino acid metabolism; Starch and sucrose metabolism; Streptomycin biosynthesis; Polyketide sugar unit biosynthesis; Acarbose and validamycin biosynthesis; Glycerophospholipid metabolism; alpha-Linolenic acid metabolism; Glyoxylate and dicarboxylate metabolism; Butanoate metabolism; Riboflavin metabolism; Pantothenate and CoA biosynthesis; Porphyrin metabolism; Terpenoid backbone biosynthesis; Carotenoid biosynthesis; Biosynthesis of various plant secondary metabolites
